A KEGG organism pathway
Organism: Salmonella enterica subsp. enterica serovar Typhimurium ST4/74 (Prokaryotes > Bacteria > Enterobacteria > Salmonella)
Genes are placed on KEGG's reference pathway by orthology. The organism may not use every step.

## Reactions
- Phenylpyruvate <=> L-Phenylalanine. L-Phenylalanine + 2-Oxoglutarate <=> Phenylpyruvate + L-Glutamate (R00694, EC 2.6.1.1, 2.6.1.57, 2.6.1.9). Catalysed by aspartate aminotransferase: aspC (STM474_0984); histidinol-phosphate aminotransferase: hisC (STM474_2158); aromatic-amino-acid transaminase: tyrB (STM474_4442).
- D-Phenylalanine => Phenylpyruvate. D-Phenylalanine + H2O + Quinone <=> Phenylpyruvate + Ammonia + Hydroquinone (R01374, EC 1.4.5.1). Catalysed by D-amino-acid dehydrogenase: dadA (STM474_1824).
- Phenylacetaldehyde <=> Phenylacetic acid. Phenylacetaldehyde + NAD+ + H2O <=> Phenylacetic acid + NADH + H+ (R02536, EC 1.2.1.39). Catalysed by phenylacetaldehyde dehydrogenase: STM474_3278.
- L-Phenylalanine => N-Acetyl-L-phenylalanine. Acetyl-CoA + L-Phenylalanine <=> CoA + N-Acetyl-L-phenylalanine (R00693, EC 2.3.1.53). Catalysed by L-phenylalanine/L-methionine N-acetyltransferase: yhhY (STM474_3712).
- L-Phenylalanine => 2-Phenylacetamide. L-Phenylalanine + Oxygen <=> 2-Phenylacetamide + CO2 (R00698, EC 1.11.1.21). Catalysed by catalase-peroxidase: katG (STM474_4291).

## Compounds on the reference map, across all species
Pyruvate; Acetyl-CoA; Succinate; L-Phenylalanine; L-Tyrosine; Acetaldehyde; Succinyl-CoA; Fumarate; Phenylpyruvate; trans-Cinnamate; Benzoyl-CoA; Phenylacetyl-CoA; 2-Hydroxy-2,4-pentadienoate; Phenylacetaldehyde; 4-Hydroxyphenylacetate; 3-(2-Hydroxyphenyl)propanoate; trans-2-Hydroxycinnamate; alpha-Oxo-benzeneacetic acid; 3-Oxoadipyl-CoA; D-Phenylalanine; 2-Phenylacetamide; 2-Hydroxy-3-phenylpropenoate; N-Acetyl-L-phenylalanine; 4-Hydroxy-2-oxopentanoate; 3-(2,3-Dihydroxyphenyl)propanoate; Phenylacetylglutamine; 2-Hydroxy-6-oxonona-2,4-diene-1,9-dioate; Phenethylamine; 3-Hydroxyphenylacetate; Phenylacetylglycine; Phenyllactate; Phenylpropanoate; 2-Hydroxyphenylacetate; Phenylethyl alcohol; 2,6-Dihydroxyphenylacetate; Phenylacetic acid; 3-(3-Hydroxyphenyl)propanoic acid; cis-3-(Carboxy-ethyl)-3,5-cyclo-hexadiene-1,2-diol; trans-3-Hydroxycinnamate; cis-3-(3-Carboxyethenyl)-3,5-cyclohexadiene-1,2-diol; trans-2,3-Dihydroxycinnamate; 2-Hydroxy-6-ketononatrienedioate; 5-Carboxy-2-pentenoyl-CoA; (3S)-3-Hydroxyadipyl-CoA; Phenylglyoxylyl-CoA; 3-Oxo-5,6-dehydrosuberyl-CoA; 3-Oxo-5,6-dehydrosuberyl-CoA semialdehyde; 2-Oxepin-2(3H)-ylideneacetyl-CoA; 2-(1,2-Epoxy-1,2-dihydrophenyl)acetyl-CoA; Polyporic acid

The pathway described above: Phenylalanine metabolism - Salmonella enterica subsp. enterica serovar Typhimurium ST4/74
KEGG pathway seb00360
Class: Metabolism > Amino acid metabolism

## Related pathways
- Glycolysis / Gluconeogenesis; Citrate cycle (TCA cycle); Tyrosine metabolism; Benzoate degradation; Phenylalanine, tyrosine and tryptophan biosynthesis; Styrene degradation
